One subsystem of EMBL GEMs Neisseria sicca FDAARGOS 260, a genome-scale metabolic model of Neisseria sicca FDAARGOS 260: 14 reactions and 15 genes.
The model file names no subsystems; reactions are grouped by the subsystem or pathway that their identifiers have in BiGG, VMH, KEGG or MetaCyc, so a group may be only a fragment of its pathway.

1. Glycolaldehyde dehydrogenase, EC 1.2.1.21
   Glycolaldehyde + H2O + NAD+ => Glycolate + 2 H+ + NADH  (cytosol)
   Genes: WP_080613487.1

2. 2-amino-4-hydroxy-6-hydroxymethyldihydropteridine diphosphokinase
   ATP + 2 Amino 4 hydroxy 6 hydroxymethyl 7 8 dihydropteridine => AMP + H+ + 2 Amino 4 hydroxy 6 hydroxymethyl 7 8 dihydropteridine diphosphate  (cytosol)
   Genes: WP_070865529.1

3. Dihydropteroate synthase, EC 2.5.1.15
   4-Aminobenzoate + 2 Amino 4 hydroxy 6 hydroxymethyl 7 8 dihydropteridine diphosphate => Dihydropteroate + Diphosphate  (cytosol)
   Genes: WP_080613803.1

4. Dihydrofolate reductase
   7,8-Dihydrofolate + NADP+ <=> NADPH + Folate  (cytosol)
   Genes: WP_060974470.1

5. Folate reductase, EC 1.5.1.3
   NADPH + Folate => 7,8-Dihydrofolate + NADP+  (cytosol)
   Genes: WP_060974470.1

6. 5 formethyltetrahydrofolate cyclo ligase, EC 6.3.3.2
   5-Formyltetrahydrofolate + ATP => ADP + 5,10-Methenyltetrahydrofolate + Phosphate  (cytosol)
   Genes: WP_045074001.1

7. Methenyltetrahydrofolate cyclohydrolase, EC 3.5.4.9
   H2O + 5,10-Methenyltetrahydrofolate <=> 10-Formyltetrahydrofolate + H+  (cytosol)
   Genes: WP_039856158.1

8. Formyltetrahydrofolate deformylase, EC 3.5.1.10
   10-Formyltetrahydrofolate + H2O => Formate + H+ + 5,6,7,8-Tetrahydrofolate  (cytosol)
   Genes: WP_060974987.1

9. Formate-tetrahydrofolate ligase, EC 6.3.4.3
   ATP + Formate + 5,6,7,8-Tetrahydrofolate => 10-Formyltetrahydrofolate + ADP + Phosphate  (cytosol)
   Genes: WP_080613362.1

10. Glycine Cleavage System, EC 2.1.2.10
   Glycine + NAD+ + 5,6,7,8-Tetrahydrofolate => CO2 + 5,10-Methylenetetrahydrofolate + NADH + Ammonium  (cytosol)
   Genes: (WP_070442124.1 and WP_070774257.1 and WP_080613815.1 and WP_080613817.1) or (WP_070774257.1 and WP_080613815.1 and WP_080613817.1 and WP_080614359.1)

11. Methylenetetrahydrofolate dehydrogenase (NADP), EC 1.5.1.5
   5,10-Methylenetetrahydrofolate + NADP+ <=> 5,10-Methenyltetrahydrofolate + NADPH  (cytosol)
   Genes: WP_039856158.1

12. Tetrahydrofolate aminomethyltransferase, EC 2.1.2.10
   H2O + 5,10-Methenyltetrahydrofolate => 5-Formyltetrahydrofolate + H+  (cytosol)
   Genes: WP_060974415.1

13. 5,10-methylenetetrahydrofolate reductase (NADH), EC 1.5.1.20
   2 H+ + 5,10-Methylenetetrahydrofolate + NADH => 5-Methyltetrahydrofolate + NAD+  (cytosol)
   Genes: WP_016686752.1

14. 5,10-methylenetetrahydrofolate reductase (NADH), EC 1.5.1.20
   H+ + 5,10-Methylenetetrahydrofolate + NADH => 5-Methyltetrahydrofolate + NAD+  (cytosol)
   Genes: WP_016686752.1

Subsystem: Folate Metabolism